MetaCyc:Rubisco shunt in an organism or community that the file does not name
Subsystem of Model Exported from COBRA Toolbox (emilpaulitz/PCM), a genome-scale metabolic model of an organism or community that the file does not name. It holds 20 reactions and 15 genes.

1. Pyr kinase, EC 2.7.1.40
   Adenosine 5-diphosphate + Phosphoenolpyruvate + H+, proton + 0.00453322 prot_G00320 + 0.00651486 prot_G00918 → Adenosine 5-triphosphate + Pyruvate  (chloroplast)
   Genes: ATCol_0_1G38420 and ATCol_0_3G31320

2. Ru5P kinase, EC 2.7.1.19
   Adenosine 5-triphosphate + Ribulose 5-phosphate + 0.0168559 prot_G00374 → Adenosine 5-diphosphate + H+, proton + Ribulose 1,5-bisphosphate  (chloroplast)
   Genes: ATCol_0_1G38050

3. Pyr kinase, EC 2.7.1.40
   Adenosine 5-diphosphate + Phosphoenolpyruvate + H+, proton + 0.00651486 prot_G00918 + 0.00459929 prot_G01310 → Adenosine 5-triphosphate + Pyruvate  (chloroplast)
   Genes: ATCol_0_3G31320 and ATCol_0_5G50560

4. D-Fructose 6-phosphate:D-glyceraldehyde-3-phosphate glycolaldehyde transferase (reversible), EC 2.2.1.1
   2 H+, proton + Xylulose 5-phosphate + Erythrose 4-phosphate + 0.173234 prot_G00478 → D-Fructose 6-phosphate + Glyceraldehyde 3-phosphate  (chloroplast)
   Genes: ATCol_0_2G49600

5. D-Fructose 6-phosphate:D-glyceraldehyde-3-phosphate glycolaldehyde transferase, EC 2.2.1.1
   D-Fructose 6-phosphate + Glyceraldehyde 3-phosphate + 0.173234 prot_G00478 → 2 H+, proton + Xylulose 5-phosphate + Erythrose 4-phosphate  (chloroplast)
   Genes: ATCol_0_2G49600

6. D-Fructose 6-phosphate:D-glyceraldehyde-3-phosphate glycolaldehyde transferase (reversible), EC 2.2.1.1
   2 H+, proton + Xylulose 5-phosphate + Erythrose 4-phosphate + 0.173354 prot_G00816 → D-Fructose 6-phosphate + Glyceraldehyde 3-phosphate  (chloroplast)
   Genes: ATCol_0_3G54120

7. D-Fructose 6-phosphate:D-glyceraldehyde-3-phosphate glycolaldehyde transferase, EC 2.2.1.1
   D-Fructose 6-phosphate + Glyceraldehyde 3-phosphate + 0.173354 prot_G00816 → 2 H+, proton + Xylulose 5-phosphate + Erythrose 4-phosphate  (chloroplast)
   Genes: ATCol_0_3G54120

8. sedoheptulose-7-phosphate:D-glyceraldehyde-3-phosphate glyceronetransferase, EC 2.2.1.2
   2 H+, proton + Glyceraldehyde 3-phosphate + Sedoheptulose 7-phosphate + 0.849979 prot_G01178 → D-Fructose 6-phosphate + Erythrose 4-phosphate  (chloroplast)
   Genes: ATCol_0_5G20750

9. sedoheptulose-7-phosphate:D-glyceraldehyde-3-phosphate glyceronetransferase (reversible), EC 2.2.1.2
   D-Fructose 6-phosphate + Erythrose 4-phosphate + 0.495503 prot_G01178 → 2 H+, proton + Glyceraldehyde 3-phosphate + Sedoheptulose 7-phosphate  (chloroplast)
   Genes: ATCol_0_5G20750

10. D-Ribulose-5-phosphate 3-epimerase (reversible), EC 5.1.3.1
   Xylulose 5-phosphate + 0.000975235 prot_G01238 → Ribulose 5-phosphate  (chloroplast)
   Genes: ATCol_0_5G58530

11. D-Ribulose-5-phosphate 3-epimerase, EC 5.1.3.1
   Ribulose 5-phosphate + 0.000975235 prot_G01238 → Xylulose 5-phosphate  (chloroplast)
   Genes: ATCol_0_5G58530

12. RuBisCO, EC 4.1.1.39
   H2O, water + Ribulose 1,5-bisphosphate + CO2, carbon dioxide + 1.14905 prot_G00120 + 3.58774 prot_O03042 → 2 H+, proton + 2 3-Phosphoglycerate + rubisco carboxylation/oxygenation constraint  (chloroplast)
   Genes: ATCol_0_1G58520 and AtCg00490

13. D-phosphoglycerate 2,3-phosphomutase (reversible), EC 5.4.2.11, 5.4.2.12
   3-Phosphoglycerate + 0.0163805 prot_G00091 → 2-Phosphoglycerate  (chloroplast)
   Genes: ATCol_0_1G29980

14. 2-phospho-D-glycerate hydro-lyase (phosphoenolpyruvate-forming), EC 4.2.1.11
   2-Phosphoglycerate + 0.05175 prot_G00386 → H2O, water + Phosphoenolpyruvate  (chloroplast)
   Genes: ATCol_0_1G64940

15. 2-phospho-D-glycerate hydro-lyase (phosphoenolpyruvate-forming) (reversible), EC 4.2.1.11
   H2O, water + Phosphoenolpyruvate + 0.349354 prot_G00386 → 2-Phosphoglycerate  (chloroplast)
   Genes: ATCol_0_1G64940

16. D-phosphoglycerate 2,3-phosphomutase, EC 5.4.2.11, 5.4.2.12
   2-Phosphoglycerate + 0.00271302 prot_G00091 → 3-Phosphoglycerate  (chloroplast)
   Genes: ATCol_0_1G29980

17. D-phosphoglycerate 2,3-phosphomutase (reversible), EC 5.4.2.11, 5.4.2.12
   3-Phosphoglycerate + 0.016358 prot_G00336 → 2-Phosphoglycerate  (chloroplast)
   Genes: ATCol_0_1G68600

18. D-phosphoglycerate 2,3-phosphomutase, EC 5.4.2.11, 5.4.2.12
   2-Phosphoglycerate + 0.00270929 prot_G00336 → 3-Phosphoglycerate  (chloroplast)
   Genes: ATCol_0_1G68600

19. RuBisCO, EC 4.1.1.39
   H2O, water + Ribulose 1,5-bisphosphate + CO2, carbon dioxide + 1.15244 prot_G01371 + 3.58774 prot_O03042 → 2 H+, proton + 2 3-Phosphoglycerate + rubisco carboxylation/oxygenation constraint  (chloroplast)
   Genes: ATCol_0_5G36960 and AtCg00490

20. RuBisCO, EC 4.1.1.39
   H2O, water + Ribulose 1,5-bisphosphate + CO2, carbon dioxide + 1.15257 prot_G01222 + 3.58774 prot_O03042 → 2 H+, proton + 2 3-Phosphoglycerate + rubisco carboxylation/oxygenation constraint  (chloroplast)
   Genes: ATCol_0_5G36970 and AtCg00490